E. coli iJR904 (bioasp/meneco-pp): Arginine and proline metabolism
Organism: an organism or community that the file does not name
31 reactions.
The model file names no subsystems; reactions are grouped by the subsystem or pathway that their identifiers have in BiGG, VMH, KEGG or MetaCyc, so a group may be only a fragment of its pathway.

1. Acetylglutamate kinase (ACGK), EC 2.7.2.8
   N-Acetyl-L-glutamate + ATP C10H12N5O13P3 => ADP C10H12N5O10P2 + N-Acetyl-L-glutamyl 5-phosphate  (cytosol)

2. N-acetyl-g-glutamyl-phosphate reductase (AGPR), EC 1.2.1.38
   N-Acetyl-L-glutamate 5-semialdehyde + Nicotinamide adenine dinucleotide phosphate + Phosphate <=> H+ + Nicotinamide adenine dinucleotide phosphate - reduced + N-Acetyl-L-glutamyl 5-phosphate  (cytosol)

3. Acetylornithine deacetylase (ACODA), EC 3.5.1.14, 3.5.1.16
   N2-Acetyl-L-ornithine + H2O => Acetate + Ornithine  (cytosol)

4. Ornithine Decarboxylase (ORNDC), EC 4.1.1.17
   H+ + Ornithine => Putrescine + CO2  (cytosol)

5. Putrescine Transaminase (PTRCTA), EC 2.6.1.29, 2.6.1.82
   2-Oxoglutarate + Putrescine => glu-L + 4-Aminobutanal  (cytosol)

6. Aminobutyraldehyde dehydrogenase (ABUTD), EC 1.2.1.-, 1.2.1.19, 1.2.1.3
   4-Aminobutanal + H2O + Nicotinamide adenine dinucleotide => 2 H+ + 4-Aminobutanoate + Nicotinamide adenine dinucleotide - reduced  (cytosol)

7. 4-aminobutyrate transaminase (ABTA), EC 2.6.1.19
   4-Aminobutanoate + 2-Oxoglutarate => glu-L + Succinic semialdehyde  (cytosol)

8. Acetylornithine transaminase (ACOTA), EC 2.6.1.11
   N2-Acetyl-L-ornithine + 2-Oxoglutarate <=> glu-L + N-Acetyl-L-glutamate 5-semialdehyde  (cytosol)

9. Gamma-hydroxybutyrate dehydrogenase (NADH) (GHBDHx), EC 1.1.1.61
   H+ + Nicotinamide adenine dinucleotide - reduced + Succinic semialdehyde <=> Nicotinamide adenine dinucleotide + Gamma-hydroxybutyrate  (cytosol)

10. Succinate-semialdehyde dehydrogenase (NAD) (SSALx), EC 1.2.1.16, 1.2.1.24
   H2O + Nicotinamide adenine dinucleotide + Succinic semialdehyde => Succinate + 2 H+ + Nicotinamide adenine dinucleotide - reduced  (cytosol)

11. Succinate-semialdehyde dehydrogenase (NADP) (SSALy), EC 1.2.1.16, 1.2.1.79
   H2O + Nicotinamide adenine dinucleotide phosphate + Succinic semialdehyde => Succinate + 2 H+ + Nicotinamide adenine dinucleotide phosphate - reduced  (cytosol)

12. Aminopeptidase (pro-gly) (AMPTASEPG)
   H2O + L-Prolinylglycine => pro-L + Glycine  (cytosol)

13. Proline dehydrogenase (PROD2), EC 1.5.-.-, 1.5.99.8
   Flavin adenine dinucleotide oxidized + pro-L => H+ + Flavin adenine dinucleotide reduced + 1-Pyrroline-5-carboxylate  (cytosol)

14. 1-pyrroline-5-carboxylate dehydrogenase (P5CD), EC 1.2.1.88, 1.5.1.12
   1-Pyrroline-5-carboxylate + 2 H2O + Nicotinamide adenine dinucleotide => H+ + glu-L + Nicotinamide adenine dinucleotide - reduced  (cytosol)

15. Aminopropylcadaverine synthase (APCS), EC 2.5.1, 2.5.1.16
   1,5-Diaminopentane + S-Adenosylmethioninamine => H+ + 5-Methylthioadenosine + N-3-aminopropyl-1,5-diaminopentane  (cytosol)

16. Methylthioadenosine nucleosidase (MTAN), EC 3.2.2.16, 3.2.2.9
   5-Methylthioadenosine + H2O => Adenine + 5-Methylthio-D-ribose  (cytosol)

17. Arginine decarboxylase (ARGDCpp), EC 4.1.1.19
   arg-L + H+ => Agmatine + CO2  (periplasm)

18. Argininosuccinate synthase (ARGSS), EC 6.3.4.5
   asp-L + ATP C10H12N5O13P3 + citr-L => H+ + Diphosphate + N(omega)-(L-Arginino)succinate + AMP C10H12N5O7P  (cytosol)

19. Argininosuccinate lyase (ARGSL), EC 4.3.2.1
   N(omega)-(L-Arginino)succinate <=> arg-L + Fumarate  (cytosol)

20. Arginine decarboxylase (ARGDC), EC 4.1.1.19
   arg-L + H+ => CO2 + Agmatine  (cytosol)

21. Agmatinase (AGMT), EC 3.5.3.11
   Agmatine + H2O => Urea CH4N2O + Putrescine  (cytosol)

22. Arginine succinyltransferase (AST), EC 2.3.1.109
   arg-L + Succinyl-CoA => N2-Succinyl-L-arginine + H+ + Coenzyme A  (cytosol)

23. Succinylarginine dihydrolase (SADH), EC 3.5.3.23
   2 H+ + 2 H2O + N2-Succinyl-L-arginine => N2-Succinyl-L-ornithine + CO2 + 2 Ammonium  (cytosol)

24. Succinylornithine transaminase (SOTA), EC 2.6.1.81
   2-Oxoglutarate + N2-Succinyl-L-ornithine => glu-L + N2-Succinyl-L-glutamate 5-semialdehyde  (cytosol)

25. Succinylglutamic semialdehyde dehydrogenase (SGSAD), EC 1.2.1.71
   H2O + Nicotinamide adenine dinucleotide + N2-Succinyl-L-glutamate 5-semialdehyde => 2 H+ + N2-Succinyl-L-glutamate + Nicotinamide adenine dinucleotide - reduced  (cytosol)

26. Succinylglutamate desuccinylase (SGDS), EC 3.5.1.96
   H2O + N2-Succinyl-L-glutamate => Succinate + glu-L  (cytosol)

27. Carbamoyl-phosphate synthase (glutamine-hydrolysing) (CBPS), EC 6.3.5.5
   2 ATP C10H12N5O13P3 + gln-L + H2O + Bicarbonate => 2 ADP C10H12N5O10P2 + 2 H+ + glu-L + Carbamoyl phosphate + Phosphate  (cytosol)

28. L-glutamate 5-semialdehyde dehydratase (spontaneous) (G5SADs)
   L-Glutamate 5-semialdehyde => H+ + H2O + 1-Pyrroline-5-carboxylate  (cytosol)

29. Glutathionylspermidine amidase (GSPMDA), EC 3.5.1.-, 3.5.1.78
   Glutathionylspermidine + H2O => Reduced glutathione + Spermidine  (cytosol)

30. Spermidine acetyltransferase (SPMDAT1), EC 2.3.1.57
   Acetyl-CoA + Spermidine => H+ + N1-Acetylspermidine + Coenzyme A  (cytosol)

31. Spermidine acetyltransferase (N8) (SPMDAT2), EC 2.3.1.57, 2.6.1.29
   Acetyl-CoA + Spermidine => H+ + N8-Acetylspermidine + Coenzyme A  (cytosol)